One subsystem of EMBL GEMs Paeniclostridium sordellii CBA7122, a genome-scale metabolic model of Paeniclostridium sordellii CBA7122: 9 reactions and 9 genes.
The model file names no subsystems; reactions are grouped by the subsystem or pathway that their identifiers have in BiGG, VMH, KEGG or MetaCyc, so a group may be only a fragment of its pathway.

- L-Aspartate 4-semialdehyde + Nicotinamide adenine dinucleotide phosphate + Phosphate ⇌ 4-Phospho-L-aspartate + H+ + Nicotinamide adenine dinucleotide phosphate - reduced in the cytosol. Aspartate-semialdehyde dehydrogenase (EC 1.2.1.11), encoded by ATCC9714_RS04120.
- L-Aspartate + ATP ⇌ 4-Phospho-L-aspartate + ADP in the cytosol. Aspartate kinase (EC 2.7.2.4), encoded by WP_021128856.1.
- L-Aspartate 4-semialdehyde + Pyruvate → 2,3-Dihydrodipicolinate + H+ + 2 H2O in the cytosol. Dihydrodipicolinate synthase, encoded by dapA.
- 2,3-Dihydrodipicolinate + H+ + Nicotinamide adenine dinucleotide phosphate - reduced → Nicotinamide adenine dinucleotide phosphate + 2,3,4,5-Tetrahydrodipicolinate in the cytosol. Dihydrodipicolinate reductase (NADPH) (EC 1.3.1.26), encoded by dapB.
- H2O + Succinyl-CoA + 2,3,4,5-Tetrahydrodipicolinate → Coenzyme A + N-Succinyl-2-L-amino-6-oxoheptanedioate in the cytosol. Tetrahydrodipicolinate succinylase (EC 2.3.1.117), encoded by WP_021128726.1.
- 2-Oxoglutarate + N-Succinyl-LL-2,6-diaminoheptanedioate ⇌ L-Glutamate + N-Succinyl-2-L-amino-6-oxoheptanedioate in the cytosol. Succinyldiaminopimelate transaminase (EC 2.6.1.17), encoded by WP_055332719.1.
- H+ + L-Lysine → 1,5-Diaminopentane + CO2 in the cytosol. Lysine decarboxylase (EC 4.1.1.18), encoded by WP_057535692.1.
- H2O + N-Succinyl-LL-2,6-diaminoheptanedioate → LL-2,6-Diaminoheptanedioate + Succinate in the cytosol. Succinyl-diaminopimelate desuccinylase (EC 3.5.1.18), encoded by WP_021127958.1.
- LL-2,6-Diaminoheptanedioate ⇌ Meso-2,6-Diaminoheptanedioate in the cytosol. Diaminopimelate epimerase (EC 5.1.1.7), encoded by WP_055330365.1.

Genes: ATCC9714_RS04120, WP_021128856.1, WP_055330365.1, dapB, dapA, WP_057535692.1, WP_021127958.1, WP_055332719.1, WP_021128726.1

Subsystem: Threonine and Lysine Metabolism